Nitrogen metabolism in Pseudomonas stutzeri DSM 4166
Subsystem of AGORA 1.03 Pseudomonas stutzeri DSM 4166, a genome-scale metabolic model of Pseudomonas stutzeri DSM 4166. It holds 18 reactions and 31 genes.

reaction | equation | compartment | EC | gene rule | PMID
CBMTHL: carbamate hydro-lyase | Cyanate + H2O → Carbamate | cytosol | - | g.3863.peg.2527 | -
CBMTHL2: carbamate hydro-lyase | Carbamate + 2 H+ ⇌ CO2 + Ammonium | cytosol | - | g.3863.peg.2527 | -
N2OFO: Nitrogen:(NAD) oxidoreductase (N2O-forming) | H+ + Nitrous oxide + NADH → H2O + Nitrogen + NAD+ | cytosol | - | g.3863.peg.2642 | -
NIT_n1p4: Nitrogenase | 16 ATP + 8 Reduced ferredoxin + 16 H2O + 2 Nitrogen → 16 ADP + 8 Oxidized ferredoxin + 2 Hydrogen + 12 H+ + 4 Ammonium + 16 phosphate | cytosol | - | g.3863.peg.606 or g.3863.peg.176 or g.3863.peg.942 | -
NIR: Cytochrome cd1 nitrite reductase (EC:1.7.2.1) | Ferricytochrome c + H2O + Nitric oxide ⇌ Ferrocytochrome C + 2 H+ + Nitrite | cytosol | - | g.3863.peg.2212 | -
NO3rPmq: Respiratory nitrate reductase, periplasmic (Menaquinol) | Menaquinol 8 [cytosol] + Nitrate [extracellular space] → H2O [extracellular space] + Menaquinone 8 [cytosol] + Nitrite [extracellular space] | several | - | 996285.3.peg.1309 and 996285.3.peg.1310 and 996285.3.peg.1311 and 996285.3.peg.1312 | -
NO2rDmq: NO-forming nitrite reductase, copper containing (Menaquinol) | 2 H+ [extracellular space] + Menaquinol 8 [cytosol] + 2 Nitrite [extracellular space] → 2 H2O [extracellular space] + Menaquinone 8 [cytosol] + 2 Nitric oxide [extracellular space] | several | - | 996285.3.peg.3632 and 996285.3.peg.3634 and 996285.3.peg.3635 | -
NOr1mq: Nitric oxide reductase (Menaquinol) | 2 Nitric oxide [extracellular space] + Ubiquinol-8 [cytosol] → H2O [extracellular space] + Nitrous oxide [extracellular space] + Ubiquinone-8 [cytosol] | several | - | 996285.3.peg.3623 and 996285.3.peg.3624 and 996285.3.peg.3625 and 996285.3.peg.3637 | -
N2Ormq: Nitrous-oxide reductase (Menaquinol) | Nitrous oxide [extracellular space] + Ubiquinol-8 [cytosol] → H2O [extracellular space] + Nitrogen [extracellular space] + Ubiquinone-8 [cytosol] | several | - | 996285.3.peg.3650 and 996285.3.peg.3651 and 996285.3.peg.3652 and 996285.3.peg.3653 and 996285.3.peg.3654 and 996285.3.peg.3655 and 996285.3.peg.3645 | -
NO2rDuq: NO-forming nitrite reductase, copper containing (Ubiquinol) | 2 H+ [extracellular space] + 2 Nitrite [extracellular space] + Ubiquinol-8 [cytosol] → 2 H2O [extracellular space] + 2 Nitric oxide [extracellular space] + Ubiquinone-8 [cytosol] | several | - | 996285.3.peg.3632 and 996285.3.peg.3634 and 996285.3.peg.3635 | -
NO3rPuq: Respiratory nitrate reductase, periplasmic (Ubiquinol) | Nitrate [extracellular space] + Ubiquinol-8 [cytosol] → H2O [extracellular space] + Nitrite [extracellular space] + Ubiquinone-8 [cytosol] | several | - | 996285.3.peg.1309 and 996285.3.peg.1310 and 996285.3.peg.1311 and 996285.3.peg.1312 | -
NODOx: nitric oxide dioxygenase | NADH + 2 Nitric oxide + 2 O2 → H+ + NAD+ + 2 Nitrate | cytosol | 1.14.12.17 | g.3863.peg.2457 | -
NO3R1: Nitrate reductase (Ubiquinol-8) | 2 H+ [cytosol] + Nitrate [cytosol] + Ubiquinol-8 [cytosol] → H2O [cytosol] + 2 H+ [extracellular space] + Nitrite [cytosol] + Ubiquinone-8 [cytosol] | several | - | 996285.3.peg.845 and 996285.3.peg.846 and 996285.3.peg.847 and 996285.3.peg.848 | -
NO3R2: Nitrate reductase (Menaquinol-8) | 2 H+ [cytosol] + Menaquinol 8 [cytosol] + Nitrate [cytosol] → H2O [cytosol] + 2 H+ [extracellular space] + Menaquinone 8 [cytosol] + Nitrite [cytosol] | several | - | 996285.3.peg.845 and 996285.3.peg.846 and 996285.3.peg.847 and 996285.3.peg.848 | -
NTRARx: nitrate reductase NADH | H+ + NADH + Nitrate → H2O + NAD+ + Nitrite | cytosol | - | 996285.3.peg.2516 | -
NTRARy: nitrate reductase NADPH | H+ + NADPH + Nitrate → H2O + NADP+ + Nitrite | cytosol | - | 996285.3.peg.2516 | -
NODOy: nitric oxide dioxygenase | NADPH + 2 Nitric oxide + 2 O2 → H+ + NADP+ + 2 Nitrate | cytosol | 1.14.12.17 | g.3863.peg.2457 | -
UGLYCH: Ureidoglycolate hydrolase | H2O + 2 H+ + (-)-Ureidoglycolate → CO2 + glyoxylate + 2 Ammonium | cytosol | 3.5.1.116, 3.5.3.19 | g.3863.peg.2475 | -

Genes: g.3863.peg.2527, g.3863.peg.2642, 996285.3.peg.3650, 996285.3.peg.3651, 996285.3.peg.3652, 996285.3.peg.3653, 996285.3.peg.3654, 996285.3.peg.3655, 996285.3.peg.3645, g.3863.peg.2212, g.3863.peg.606, g.3863.peg.176, g.3863.peg.942, 996285.3.peg.3632, 996285.3.peg.3634, 996285.3.peg.3635, 996285.3.peg.845, 996285.3.peg.846, 996285.3.peg.847, 996285.3.peg.848, 996285.3.peg.1309, 996285.3.peg.1310, 996285.3.peg.1311, 996285.3.peg.1312, g.3863.peg.2457, 996285.3.peg.3623, 996285.3.peg.3624, 996285.3.peg.3625, 996285.3.peg.3637, 996285.3.peg.2516, g.3863.peg.2475